One subsystem of AGORA2 Escherichia coli O104 H4 str 11 4632 C5, a genome-scale metabolic model of Escherichia coli O104 H4 str 11 4632 C5, version 2.01: 5 reactions and 3 genes.

1. GD1b synthase
   CMP-N-acetyl-beta-neuraminate(2-) + ganglioside GM1 <-> CMP + GD1b + proton  (cytosol)
   Genes: EUOG_RS15100 or WP_000347235.1

2. GD2 synthase
   N-Acetyl-D-galactosaminyl-1,4-beta-N-acetylneuraminyl-2,3-alpha-D- galactosyl-1,4-beta-D-glucosylceramide + CMP-N-acetyl-beta-neuraminate(2-) <-> CMP + GD2 + proton  (cytosol)
   Genes: WP_000347235.1 or EUOG_RS15100

3. GQ1 synthase
   CMP-N-acetyl-beta-neuraminate(2-) + GT1a <-> CMP + GQ1 + proton  (cytosol)
   Genes: EUOG_RS15100 or WP_000347235.1

4. GT1b synthase
   CMP-N-acetyl-beta-neuraminate(2-) + N-acetylneuraminosyl-D-galactosyl-N-acetyl-D-galactosaminyl-(N-acetylneuraminosyl)-D-galactosyl-D-glucosylceramide dianion <-> CMP + GT1b + proton  (cytosol)
   Genes: EUOG_RS15100 or WP_000347235.1

5. Sialidase, Cytosol (Neu2)
   GT1b + Water -> N-acetylneuraminate + GD1b  (cytosol)
   Genes: WP_000871517.1

Subsystem: O-glycan degradation